Organism: Mus musculus
Category: Metabolite Pathway / Metabolic

Description:
A triglyceride (TG, triacylglycerol, TAG, or triacylglyceride) is an ester derived from glycerol and three fatty acids. Triglycerides are the main constituents of body fat in humans and other animals, as well as vegetable fat. They are also present in the blood to enable the bidirectional transference of adipose fat and blood glucose from the liver, and are a major component of human skin oils (Wikipedia). De novo biosynthesis of triglycerides is also known as the phosphatidic acid pathway, and it is mainly associated with the liver and adipose tissue. All membrane-localized enzymes are coloured dark green in the image. First, dihydroxyacetone phosphate (or glycerone phosphate) from glycolysis is used by the cytosolic enzyme glycerol-3-phosphate dehydrogenase [NAD(+)] to synthesize sn-glycerol 3-phosphate. Second, the mitochondrial outer membrane enzyme glycerol-3-phosphate acyltransferase esterifies an acyl-group to the sn-1 position of sn-glycerol 3-phosphate to form 1-acyl-sn-glycerol 3-phosphate (lysophosphatidic acid or LPA). The next three steps are localized to the endoplasmic reticulum membrane. The enzyme 1-acyl-sn-glycerol-3-phosphate acyltransferase converts LPA into phosphatidic acid (1,2-diacyl-sn-glycerol 3-phosphate) by esterifying an acyl-group to the sn-2 position of the glycerol backbone. Next, magnesium-dependent phosphatidate phosphatase catalyzes the conversion of phosphatidic acid into diacylglycerol. Last, the enzyme diacylglycerol O-acyltransferase synthesizes triacylglycerol from diacylglycerol and a fatty acyl-CoA.

Reactions and transport:
1. NADH + Dihydroxyacetone phosphate + Hydrogen Ion => NAD + Glycerol 3-phosphate; catalysed by Glycerol-3-phosphate dehydrogenase [NAD(+)], cytoplasmic (Gpd1)
2. Osbondoyl-CoA + Glycerol 3-phosphate => Coenzyme A + LPA(22:5(4Z,7Z,10Z,13Z,16Z)/0:0); catalysed by Glycerol-3-phosphate acyltransferase 1, mitochondrial (Gpam)
3. Transport: LPA(22:5(4Z,7Z,10Z,13Z,16Z)/0:0) [Mitochondrial Outer Membrane] => LPA(22:5(4Z,7Z,10Z,13Z,16Z)/0:0) [Endoplasmic Reticulum Membrane]
4. Docosahexaenoyl-CoA + LPA(22:5(4Z,7Z,10Z,13Z,16Z)/0:0) => Coenzyme A + PA(22:5(4Z,7Z,10Z,13Z,16Z)/22:6(4Z,7Z,10Z,13Z,16Z,19Z)); catalysed by 1-acyl-sn-glycerol-3-phosphate acyltransferase beta (Agpat2)
5. Water + PA(22:5(4Z,7Z,10Z,13Z,16Z)/22:6(4Z,7Z,10Z,13Z,16Z,19Z)) => DG(22:5(4Z,7Z,10Z,13Z,16Z)/22:6(4Z,7Z,10Z,13Z,16Z,19Z)/0:0) + Phosphate; catalysed by Phosphatidate phosphatase LPIN1 (Lpin1)
6. Nervonoyl-CoA + DG(22:5(4Z,7Z,10Z,13Z,16Z)/22:6(4Z,7Z,10Z,13Z,16Z,19Z)/0:0) => Coenzyme A + TG(22:5(4Z,7Z,10Z,13Z,16Z)/22:6(4Z,7Z,10Z,13Z,16Z,19Z)/24:1(15Z)); catalysed by Diacylglycerol O-acyltransferase 1 (Dgat1)

Linked pathways:
Glycolysis via Dihydroxyacetone phosphate

Proteins:
Diacylglycerol O-acyltransferase 1 (Dgat1, Q9Z2A7); Glycerol-3-phosphate acyltransferase 1, mitochondrial (Gpam, Q61586); Phosphatidate phosphatase LPIN1 (Lpin1, Q91ZP3); 1-acyl-sn-glycerol-3-phosphate acyltransferase beta (Agpat2, Q8K3K7); Glycerol-3-phosphate dehydrogenase [NAD(+)], cytoplasmic (Gpd1, P13707)

Metabolites:
Coenzyme A; DG(22:5(4Z,7Z,10Z,13Z,16Z)/22:6(4Z,7Z,10Z,13Z,16Z,19Z)/0:0); Dihydroxyacetone phosphate; Docosahexaenoyl-CoA; Glycerol 3-phosphate; Hydrogen Ion; LPA(22:5(4Z,7Z,10Z,13Z,16Z)/0:0); NAD; NADH; Nervonoyl-CoA; Osbondoyl-CoA; PA(22:5(4Z,7Z,10Z,13Z,16Z)/22:6(4Z,7Z,10Z,13Z,16Z,19Z)); Phosphate; TG(22:5(4Z,7Z,10Z,13Z,16Z)/22:6(4Z,7Z,10Z,13Z,16Z,19Z)/24:1(15Z)); Water

References:
PMID 8944226, PMID 3027100, PMID 3755721, PMID 3015943, PMID 11792863, PMID 11138012, PMID 16141072

Pathway: De Novo Triacylglycerol Biosynthesis TG(22:5(4Z,7Z,10Z,13Z,16Z)/22:6(4Z,7Z,10Z,13Z,16Z,19Z)/24:1(15Z)) (SMP0068380, PW069390)